Lactobacillus rhamnosus strain Lr108 (Tjmoutinho/Lactobacillus): Inositol phosphate metabolism
Organism: Lacticaseibacillus rhamnosus
6 reactions and 7 genes.
The model file names no subsystems; reactions are grouped by the subsystem or pathway that their identifiers have in BiGG, VMH, KEGG or MetaCyc, so a group may be only a fragment of its pathway.

reaction | equation | compartment | EC | gene rule | PMID
1D-myo-Inositol 1-phosphate phosphohydrolase | H2O + Inositol 1-phosphate -> Phosphate + L-Inositol | cytosol | 3.1.3.25 | 47715__SBML_DOT^SBML_DOT__peg_._1136 | -
ATP:1D-myo-inositol-1,3,4,6-tetrakisphosphate 5-phosphotransferase | ATP + Inositol 1,3,4,6-tetrakisphosphate <-> ADP + Inositol 1,3,4,5,6-pentakisphosphate | cytosol | 2.7.1.140 | 47715__SBML_DOT^SBML_DOT__peg_._2231 or 47715__SBML_DOT^SBML_DOT__peg_._355 or 47715__SBML_DOT^SBML_DOT__peg_._562 | -
1D-myo-Inositol 4-phosphate phosphohydrolase | H2O + Inositol 4-phosphate -> Phosphate + L-Inositol | cytosol | 3.1.3.25 | 47715__SBML_DOT^SBML_DOT__peg_._1136 | -
2,4,6/3,5-Pentahydroxycyclohexanone hydro-lyase | 2-Inosose -> H2O + DKDI | cytosol | 4.2.1.44 | 47715__SBML_DOT^SBML_DOT__peg_._2721 | -
3D-(3,5/4)-Trihydroxycyclohexane-1,2-dione acylhydrolase (decyclizing) | H2O + DKDI -> H+ + 5-Deoxy glucuronic acid | cytosol | 3.7.1.-, 3.7.1.22 | 47715__SBML_DOT^SBML_DOT__peg_._2718 | -
5-Deoxy-glucuranate isomerase | 5-Deoxy glucuronic acid <-> DKH | cytosol | 5.3.1.- | 47715__SBML_DOT^SBML_DOT__peg_._2716 | -

Genes: 47715__SBML_DOT^SBML_DOT__peg_._1136, 47715__SBML_DOT^SBML_DOT__peg_._2231, 47715__SBML_DOT^SBML_DOT__peg_._355, 47715__SBML_DOT^SBML_DOT__peg_._562, 47715__SBML_DOT^SBML_DOT__peg_._2716, 47715__SBML_DOT^SBML_DOT__peg_._2721, 47715__SBML_DOT^SBML_DOT__peg_._2718